Cardiolipin Biosynthesis CL(10:0/10:0/i-16:0/24:0) (SMP0175782)

Organism: Homo sapiens
Category: Metabolic

Summary
Cardiolipin (CL) is an important component of the inner mitochondrial membrane where it constitutes about 20% of the total lipid composition. It is essential for the optimal function of numerous enzymes that are involved in mitochondrial energy metabolism (Wikipedia). Cardiolipin biosynthesis occurs mainly in the mitochondria, but there also exists an alternative synthesis route for CDP-diacylglycerol that takes place in the endoplasmic reticulum. This second route may supplement this pathway. All membrane-localized enzymes are coloured dark green in the image. First, dihydroxyacetone phosphate (or glycerone phosphate) from glycolysis is used by the cytosolic enzyme glycerol-3-phosphate dehydrogenase [NAD(+)] to synthesize sn-glycerol 3-phosphate. Second, the mitochondrial outer membrane enzyme glycerol-3-phosphate acyltransferase esterifies an acyl-group to the sn-1 position of sn-glycerol 3-phosphate to form 1-acyl-sn-glycerol 3-phosphate (lysophosphatidic acid or LPA). Third, the enzyme 1-acyl-sn-glycerol-3-phosphate acyltransferase converts LPA into phosphatidic acid (PA or 1,2-diacyl-sn-glycerol 3-phosphate) by esterifying an acyl-group to the sn-2 position of the glycerol backbone. PA is then transferred to the inner mitochondrial membrane to continue cardiolipin synthesis. Fourth, magnesium-dependent phosphatidate cytidylyltransferase catalyzes the conversion of PA into CDP-diacylglycerol. Fifth, CDP-diacylglycerol--glycerol-3-phosphate 3-phosphatidyltransferase synthesizes phosphatidylglycerophosphate (PGP). Sixth, phosphatidylglycerophosphatase and protein-tyrosine phosphatase dephosphorylates PGP to form phosphatidylglycerol (PG). Last, cardiolipin synthase catalyzes the synthesis of cardiolipin by transferring a phosphatidyl group from a second CDP-diacylglycerol to PG. It requires a divalent metal cation cofactor.

References
PMID 16678169, PMID 21173190, PMID 22409430, PMID 18238778, PMID 16460752, PMID 24549054, PMID 7772607, PMID 14702039, PMID 17974005